1528099.142 (emmamglass/ProbioticsAndWomensHealth): Riboflavin metabolism
Organism: Lawsonella clevelandensis
10 reactions and 10 genes.
The model file names no subsystems; reactions are grouped by the subsystem or pathway that their identifiers have in BiGG, VMH, KEGG or MetaCyc, so a group may be only a fragment of its pathway.
Gene identifiers with a prefix, such as erm:EYR00_04730, appear to be sequence matches in KEGG and can belong to other species.

reaction | equation | compartment | EC | gene rule | PMID
5-amino-6-(5-phosphoribitylamino)uracil phosphatase | 5-Amino-6--5-phosphoribitylaminouracil + H2O -> 4--1-D-Ribitylamino-5-aminouracil + Phosphate | cytosol | 3.1.3.-, 3.1.3.104 | erm:EYR00_04730 or bco:Bcell_2946 | -
5-amino-6-(D-ribitylamino)uracil butanedionetransferase | 4--1-D-Ribitylamino-5-aminouracil + 3-4-dihydroxy-2-butanone4-phosphate -> 2 H2O + Phosphate + H+ + 6-7-Dimethyl-8--1-D-ribityllumazine | cytosol | 2.5.1.78 | cbq:AL705_00320 | -
6,7-Dimethyl-8-(1-D-ribityl)lumazine:6,7-dimethyl-8-(1-D-ribityl) | 2 6-7-Dimethyl-8--1-D-ribityllumazine + H+ -> Riboflavin + 4--1-D-Ribitylamino-5-aminouracil | cytosol | 2.5.1.9 | cbq:AL705_00335 | -
ATP:riboflavin 5'-phosphotransferase | Riboflavin + ATP <-> FMN + ADP | cytosol | 2.7.1.26 | sbr:SY1_23010 or cbq:AL705_00990 | -
ATP:FMN adenylyltransferase | ATP + FMN -> PPi + FAD | cytosol | 2.7.7.2 | sbr:SY1_23010 or cbq:AL705_00990 | -
Fmn Hydrolase | H2O + FMN -> Phosphate + H+ + Riboflavin | cytosol | 3.1.3.-, 3.1.3.102, 3.1.3.2 | erm:EYR00_04730 | -
5-Amino-6-(5-Phosphoribitylamino)Uracil:Nadp+ 1'-Oxidoreductase | NADP + 5-Amino-6--5-phosphoribitylaminouracil <-> NADPH + H+ + 5-Amino-6--5-phosphoribosylaminouracil | cytosol | 1.1.1.193 | cbq:AL705_00340 | -
3,4-Dihydroxy-2-butanone 4-phosphate synthase | D-Ribulose5-phosphate -> 3-4-dihydroxy-2-butanone4-phosphate + Formate + H+ | cytosol | 4.1.99.12 | clw:CLAC_06115 or mhas:MHAS_02165 | -
GTP 7,8-8,9-dihydrolase (diphosphate-forming) | 3 H2O + GTP -> PPi + Formate + 3 H+ + 2,5-Diamino-6-(5'-phosphoribosylamino)-4-pyrimidineone | cytosol | 3.5.4.25 | clw:CLAC_06115 or arn:CGK93_10245 or mhas:MHAS_02165 | -
2,5-Diamino-6-hydroxy-4-(5-phosphoribosylamino)-pyrimidine 2-aminohydrolase | 2,5-Diamino-6-(5'-phosphoribosylamino)-4-pyrimidineone + H2O + H+ -> 5-Amino-6--5-phosphoribosylaminouracil + NH3 | cytosol | 3.5.4.26 | cbq:AL705_00340 | -

Genes: sbr:SY1_23010, cbq:AL705_00990, erm:EYR00_04730, bco:Bcell_2946, cbq:AL705_00335, cbq:AL705_00340, clw:CLAC_06115, mhas:MHAS_02165, arn:CGK93_10245, cbq:AL705_00320